One subsystem of SRR9205724.asm1 (Gibbons-Lab/2021_microbiome_course_data), a genome-scale metabolic model of an organism or community that the file does not name: 9 reactions and 15 genes.
The model file names no subsystems; reactions are grouped by the subsystem or pathway that their identifiers have in BiGG, VMH, KEGG or MetaCyc, so a group may be only a fragment of its pathway.

reaction | equation | compartment | EC | gene rule | PMID
Alanine racemase | L-Alanine ⇌ D-Alanine | cytosol | 5.1.1.1 | k141_106_40 or k141_56_26 | -
L-alanine transaminase | 2-Oxoglutarate + L-Alanine ⇌ L-Glutamate + Pyruvate | cytosol | 2.6.1.2 | k141_103_39 or k141_108_32 or k141_50_33 | -
Aspartate transaminase | 2-Oxoglutarate + L-Aspartate ⇌ L-Glutamate + Oxaloacetate | cytosol | 2.6.1.1 | k141_103_39 or k141_105_73 or k141_108_32 or k141_17_6 or k141_50_33 or k141_51_11 | -
L-asparaginase | L-Asparagine + H2O → L-Aspartate + Ammonium | periplasm | 3.5.1.1, 3.5.1.38, 3.5.5.4 | k141_15_41 or k141_55_6 | -
L-asparaginase | L-Asparagine + H2O → L-Aspartate + Ammonium | cytosol | 3.5.1.1, 3.5.1.38, 3.5.5.4 | k141_15_41 or k141_55_6 or k141_77_216 | -
Asparagine synthase (glutamine-hydrolysing) | L-Aspartate + ATP + L-Glutamine + H2O → AMP + L-Asparagine + L-Glutamate + H+ + Diphosphate | cytosol | 6.3.5.4 | k141_63_15 or k141_77_216 | -
Asparagine synthetase | L-Aspartate + ATP + Ammonium → AMP + L-Asparagine + H+ + Diphosphate | cytosol | 6.3.1.1, 6.3.5.4 | k141_130_294 or k141_55_6 or k141_63_15 | -
L-aspartate oxidase | L-Aspartate + H2O + O2 → Hydrogen peroxide + Ammonium + Oxaloacetate | cytosol | 1.4.3.16, 1.4.3.2 | k141_87_70 | -
L-aspartase | L-Aspartate → Fumarate + Ammonium | cytosol | 4.3.1.1 | k141_55_8 | -

Genes: k141_106_40, k141_56_26, k141_103_39, k141_108_32, k141_50_33, k141_15_41, k141_55_6, k141_77_216, k141_63_15, k141_130_294, k141_87_70, k141_55_8, k141_105_73, k141_17_6, k141_51_11

Subsystem: Alanine and Aspartate Metabolism